AGORA2 Acinetobacter baumannii 6013113: Unassigned
Organism: Acinetobacter baumannii 6013113
5 reactions and 4 genes.

reaction | equation | compartment | EC | gene rule | PMID
r0318i: Propanoate:CoA ligase (AMP-forming) irreversible | ATP + proton + Propionate -> Propinol adenylate + Diphosphate | cytosol | - | Acinetobacter_baumannii_6013113__.RAST.CDS.2065 | -
r0220: Propinol Adenylate:Coa Ligase (AMP-Forming) Ec:6.2.1.17 Ec:6.2.1.1 | Propinol adenylate + Coenzyme A <-> AMP + proton + Propanoyl-CoA | cytosol | 6.2.1.17 | Acinetobacter_baumannii_6013113__.RAST.CDS.2065 | -
r0339: ATP:(R)-Glycerate 3-Phosphotransferase Ec:2.7.1.31 | ATP + D-glycerate -> 3-Phospho-D-glycerate + ADP + proton | cytosol | 2.7.1.31 | Acinetobacter_baumannii_6013113__.RAST.CDS.101 | -
r0422: Isocitrate:NADP+ Oxidoreductase (Decarboxylating) Ec:1.1.1.42 | Isocitrate + Nicotinamide adenine dinucleotide phosphate <-> oxalatosuccinate(3-) + proton + Nicotinamide adenine dinucleotide phosphate - reduced | cytosol | 1.1.1.42 | Acinetobacter_baumannii_6013113__.RAST.CDS.2479 or Acinetobacter_baumannii_6013113__.RAST.CDS.2477 | -
r0082: Oxalosuccinate:NADP+ Oxidoreductase (Decarboxylating) Ec:1.1.1.42 | oxalatosuccinate(3-) + proton -> 2-Oxoglutarate + Carbon dioxide | cytosol | 1.1.1.42 | Acinetobacter_baumannii_6013113__.RAST.CDS.2479 or Acinetobacter_baumannii_6013113__.RAST.CDS.2477 | -

Genes: Acinetobacter_baumannii_6013113__.RAST.CDS.2479, Acinetobacter_baumannii_6013113__.RAST.CDS.2477, Acinetobacter_baumannii_6013113__.RAST.CDS.2065, Acinetobacter_baumannii_6013113__.RAST.CDS.101